One subsystem of AGORA2 Enterococcus casseliflavus EC30, a genome-scale metabolic model of Enterococcus casseliflavus EC30, version 2.01: 9 reactions and 9 genes.

1. 3-deoxy-D-arabino-heptulosonate 7-phosphate synthetase, EC 4.1.2.15
   D-Erythrose 4-phosphate + H2O + Phosphoenolpyruvate -> 2-Dehydro-3-deoxy-D-arabino-heptonate 7-phosphate + phosphate  (cytosol)
   Genes: EGAG_RS04765 and unknown genes
   MetaNetX MNXR1486

2. 3-dehydroquinate synthase, EC 4.2.3.4
   2-Dehydro-3-deoxy-D-arabino-heptonate 7-phosphate -> 3-Dehydroquinate + phosphate  (cytosol)
   Genes: EGAG_RS04760
   MetaNetX MNXR1594

3. 3-dehydroquinate dehydratase, irreversible, EC 4.2.1.10
   3-Dehydroquinate -> 3-Dehydroshikimate + H2O  (cytosol)
   Genes: EGAG_RS12065
   MetaNetX MNXR55233

4. shikimate dehydrogenase, EC 1.1.1.25
   3-Dehydroshikimate + H+ + NADPH <-> NADP+ + Shikimate  (cytosol)
   Genes: EGAG_RS04770
   MetaNetX MNXR55917

5. shikimate kinase, EC 2.7.1.71
   ATP + Shikimate -> ADP + H+ + Shikimate 5-phosphate  (cytosol)
   Genes: EGAG_RS04740
   MetaNetX MNXR4842

6. 3-phosphoshikimate 1-carboxyvinyltransferase, EC 2.5.1.19
   Phosphoenolpyruvate + Shikimate 5-phosphate <-> 5-O-(1-Carboxyvinyl)-3-phosphoshikimate + phosphate  (cytosol)
   Genes: EGAG_RS04745
   MetaNetX MNXR4464

7. chorismate synthase, EC 4.2.3.5
   5-O-(1-Carboxyvinyl)-3-phosphoshikimate -> chorismate + phosphate  (cytosol)
   Genes: EGAG_RS04755
   MetaNetX MNXR1160

8. Phenylalanine Transaminase, EC 2.6.1.1, 2.6.1.42, 2.6.1.5, 2.6.1.57, 2.6.1.58, 2.6.1.9
   2-Oxoglutarate + L-phenylalanine <-> L-glutamate + keto-phenylpyruvate  (cytosol)
   Genes: unknown gene and EGAG_RS00375
   Rhea 25155; KEGG R00694; MetaNetX MNXR102631

9. prephenate dehydratase, EC 4.2.1.51
   H+ + Prephenate -> CO2 + H2O + keto-phenylpyruvate  (cytosol)
   Genes: EGAG_RS04735
   MetaNetX MNXR4404

Subsystem: Phenylalanine metabolism